Cardiolipin Biosynthesis CL(i-14:0/a-15:0/a-15:0/a-21:0)[rac] (SMP0418058)

Organism: Mus musculus
Category: Metabolite Pathway / Metabolic

Summary:
Cardiolipin (CL) is an important component of the inner mitochondrial membrane where it constitutes about 20% of the total lipid composition. It is essential for the optimal function of numerous enzymes that are involved in mitochondrial energy metabolism (Wikipedia). Cardiolipin biosynthesis occurs mainly in the mitochondria, but there also exists an alternative synthesis route for CDP-diacylglycerol that takes place in the endoplasmic reticulum. This second route may supplement this pathway. All membrane-localized enzymes are coloured dark green in the image. First, dihydroxyacetone phosphate (or glycerone phosphate) from glycolysis is used by the cytosolic enzyme glycerol-3-phosphate dehydrogenase [NAD(+)] to synthesize sn-glycerol 3-phosphate. Second, the mitochondrial outer membrane enzyme glycerol-3-phosphate acyltransferase esterifies an acyl-group to the sn-1 position of sn-glycerol 3-phosphate to form 1-acyl-sn-glycerol 3-phosphate (lysophosphatidic acid or LPA). Third, the enzyme 1-acyl-sn-glycerol-3-phosphate acyltransferase converts LPA into phosphatidic acid (PA or 1,2-diacyl-sn-glycerol 3-phosphate) by esterifying an acyl-group to the sn-2 position of the glycerol backbone. PA is then transferred to the inner mitochondrial membrane to continue cardiolipin synthesis. Fourth, magnesium-dependent phosphatidate cytidylyltransferase catalyzes the conversion of PA into CDP-diacylglycerol. Fifth, CDP-diacylglycerol--glycerol-3-phosphate 3-phosphatidyltransferase synthesizes phosphatidylglycerophosphate (PGP). Sixth, phosphatidylglycerophosphatase and protein-tyrosine phosphatase dephosphorylates PGP to form phosphatidylglycerol (PG). Last, cardiolipin synthase catalyzes the synthesis of cardiolipin by transferring a phosphatidyl group from a second CDP-diacylglycerol to PG. It requires a divalent metal cation cofactor.

References:
PMID 3027100, PMID 3755721, PMID 3015943, PMID 1721057, PMID 16682971, PMID 16141072